Lactobacillus johnsonii strain 117c (Tjmoutinho/Lactobacillus): Streptomycin biosynthesis
Organism: Lactobacillus johnsonii
5 reactions and 6 genes.
The model file names no subsystems; reactions are grouped by the subsystem or pathway that their identifiers have in BiGG, VMH, KEGG or MetaCyc, so a group may be only a fragment of its pathway.

1. dTTP:alpha-D-glucose-1-phosphate thymidylyltransferase (rxn01675_c), EC 2.7.7.24
   Glucose-1-phosphate + TTP <-> PPi + dTDPglucose  (cytosol)
   Genes: 33959_._335_._peg_._993

2. dTDPglucose 4,6-hydro-lyase (rxn01997_c), EC 4.2.1.46
   dTDPglucose -> H2O + dTDP-4-oxo-6-deoxy-D-glucose  (cytosol)
   Genes: 33959_._335_._peg_._994

3. dTDP-4-dehydro-6-deoxy-D-glucose 3,5-epimerase (rxn02000_c), EC 5.1.3.13
   dTDP-4-oxo-6-deoxy-D-glucose <-> dTDP-4-oxo-L-rhamnose  (cytosol)
   Genes: 33959_._335_._peg_._992

4. dTDP-6-deoxy-L-mannose:NADP+ 4-oxidoreductase (rxn02003_c), EC 1.1.1.133
   NADP + dTDP-rhamnose <-> NADPH + H+ + dTDP-4-oxo-L-rhamnose  (cytosol)
   Genes: 33959_._335_._peg_._991 or 33959_._335_._peg_._991

5. ATP:streptomycin 6-phosphotransferase (rxn01593_c), EC 2.7.1.72
   ATP + Streptomycin <-> ADP + Streptomycin 6-phosphate  (cytosol)
   Genes: 33959_._335_._peg_._52 or 33959_._335_._peg_._53

Genes: 33959_._335_._peg_._992, 33959_._335_._peg_._994, 33959_._335_._peg_._993, 33959_._335_._peg_._52, 33959_._335_._peg_._53, 33959_._335_._peg_._991